# Lysine degradation - Enterobacter sp. PGRG2
KEGG pathway enj00310
Organism: Enterobacter sp. PGRG2 (Prokaryotes > Bacteria > Enterobacteria > Enterobacter)
Genes are placed on KEGG's reference pathway by orthology. The organism may not use every step.
Class: Metabolism > Amino acid metabolism

[Reactions]
- 5-Oxopentanoate <=> Glutarate. 5-Oxopentanoate + NAD+ + H2O <=> Glutarate + NADH + H+ (R02401, EC 1.2.1.20). Catalysed by succinate-semialdehyde dehydrogenase / glutarate-semialdehyde dehydrogenase: QRD42_02705, QRD42_07610.
- Crotonoyl-CoA => (S)-3-Hydroxybutanoyl-CoA. (S)-3-Hydroxybutanoyl-CoA <=> Crotonoyl-CoA + H2O (R03026, EC 4.2.1.17). Catalysed by 3-hydroxyacyl-CoA dehydrogenase / enoyl-CoA hydratase / 3-hydroxybutyryl-CoA epimerase: fadJ (QRD42_10485); 3-hydroxyacyl-CoA dehydrogenase / enoyl-CoA hydratase / 3-hydroxybutyryl-CoA epimerase / enoyl-CoA isomerase: fadB (QRD42_06055).
- (S)-3-Hydroxybutanoyl-CoA <=> Acetoacetyl-CoA. (S)-3-Hydroxybutanoyl-CoA + NAD+ <=> Acetoacetyl-CoA + NADH + H+ (R01975, EC 1.1.1.35). Catalysed by 3-hydroxyacyl-CoA dehydrogenase / enoyl-CoA hydratase / 3-hydroxybutyryl-CoA epimerase: fadJ; 3-hydroxyacyl-CoA dehydrogenase / enoyl-CoA hydratase / 3-hydroxybutyryl-CoA epimerase / enoyl-CoA isomerase: fadB.
- Acetoacetyl-CoA => Acetyl-CoA. 2 Acetyl-CoA <=> CoA + Acetoacetyl-CoA (R00238, EC 2.3.1.9). Catalysed by acetyl-CoA C-acetyltransferase: QRD42_01055.
- L-Lysine <=> D-Lysine (R00460, EC 5.1.1.10). Catalysed by amino-acid racemase: QRD42_00935.
- 2-Oxoadipate => (R)-2-Hydroxyglutarate. 2-Oxoadipate + Oxygen <=> (R)-2-Hydroxyglutarate + CO2 (R13011, EC 1.13.11.93). Catalysed by 2-oxoadipate dioxygenase/decarboxylase: QRD42_15015.
- (R)-2-Hydroxyglutarate <=> 2-Oxoglutarate (R13036, EC 1.1.-.-). Catalysed by (R)-2-hydroxyglutarate dehydrogenase: QRD42_13615.
- [Dihydrolipoyllysine-residue succinyltransferase] S-glutaryldihydrolipoyllysine => Glutaryl-CoA. Glutaryl-CoA + Enzyme N6-(dihydrolipoyl)lysine <=> CoA + [Dihydrolipoyllysine-residue succinyltransferase] S-glutaryldihydrolipoyllysine (R02571, EC 2.3.1.61). Catalysed by 2-oxoglutarate dehydrogenase E2 component (dihydrolipoamide succinyltransferase): odhB (QRD42_11235).
- Enzyme N6-(dihydrolipoyl)lysine => Enzyme N6-(lipoyl)lysine. Enzyme N6-(dihydrolipoyl)lysine + NAD+ <=> Enzyme N6-(lipoyl)lysine + NADH + H+ (R07618, EC 1.8.1.4). Catalysed by dihydrolipoyl dehydrogenase: lpdA (QRD42_08495).
- L-Lysine => Cadaverine. L-Lysine <=> Cadaverine + CO2 (R00462, EC 4.1.1.18). Catalysed by lysine decarboxylase: QRD42_08820.
- 5-Aminopentanal => 5-Aminopentanoate. 5-Aminopentanal + NAD+ + H2O <=> 5-Aminopentanoate + NADH + H+ (R12215, EC 1.2.1.19). Catalysed by aminobutyraldehyde dehydrogenase: patD (QRD42_14855).
